One subsystem of Path2Models BMID000000141958, a genome-scale metabolic model of Lacinutrix sp. (strain 5H-3-7-4): 19 reactions and 17 genes.
The model assigns no subsystems; reactions are grouped by the KEGG pathway of their KEGG reaction, so a group may be only a fragment of its pathway. Arrows are two-way because the pipeline did not curate directions.

1. Succinate-semialdehyde:NAD+ oxidoreductase, EC 1.2.1.16, 1.2.1.24
   2 H(+) + NADH(2-) + succinate(2-) <-> 4-oxobutanoate + H2O + NAD(+)  (intracellular)
   Genes: Lacal_1892 or Lacal_2462

2. 3,4-Dihydroxymandelaldehyde:NAD+ oxidoreductase, EC 1.2.1.3, 1.2.1.5
   H(+) + H(+) + NADH(2-) + 3,4-dihydroxymandelate <-> 3,4-dihydroxymandelaldehyde + H2O + NAD(+)  (intracellular)
   Genes: MetaCyc_GHSZ_1641_MONOMER

3. 4-[(1R)-2-Amino-1-hydroxyethyl]-1,2-benzenediol:oxygen oxidoreductase(deaminating)(flavin-containing), EC 1.4.3.4
   H(+) + H2O + dioxygen + noradrenaline <-> H(+) + NH4(+) + 3,4-dihydroxymandelaldehyde + hydrogen peroxide  (intracellular)
   Genes: Lacal_2708

4. 4-[(1R)-1-Hydroxy-2-(methylamino)ethyl]-1,2-benzenediol:oxygen oxidoreductase(deaminating)(flavin-containing), EC 1.4.3.4
   H2O + R-adrenaline + dioxygen <-> 3,4-dihydroxymandelaldehyde + hydrogen peroxide + methylammonium  (intracellular)
   Genes: Lacal_2708

5. L-Metanephrine:oxygen oxidoreductase (deaminating) (flavin-containing), EC 1.4.3.4
   H(+) + H2O + dioxygen + Metanephrine <-> H(+) + 3-methoxy-4-hydroxyphenylglycolaldehyde + hydrogen peroxide + methylammonium  (intracellular)
   Genes: Lacal_2708

6. L-Normetanephrine:oxygen oxidoreductase (deaminating) (copper-containing), EC 1.4.3.4
   H2O + dioxygen + L-Normetanephrine <-> NH4(+) + 3-methoxy-4-hydroxyphenylglycolaldehyde + hydrogen peroxide  (intracellular)
   Genes: Lacal_2708

7. 3-Methoxy-4-hydroxyphenylglycolaldehyde:NAD+ oxidoreductase, EC 1.2.1.3, 1.2.1.5
   2 H(+) + NADH(2-) + vanillylmandelate <-> 3-methoxy-4-hydroxyphenylglycolaldehyde + H2O + NAD(+)  (intracellular)
   Genes: MetaCyc_GHSZ_1641_MONOMER

8. 3,4-Dihydroxyphenylacetaldehyde:NAD+ oxidoreductase, EC 1.2.1.29, 1.2.1.3, 1.2.1.5
   2 H(+) + NADH(2-) + (3,4-dihydroxyphenyl)acetate <-> 3,4-dihydroxyphenylacetaldehyde + H2O + NAD(+)  (intracellular)
   Genes: MetaCyc_GHSZ_1641_MONOMER

9. 4-(2-Aminoethyl)-1,2-benzenediol:oxygen oxidoreductase(deaminating)(flavin-containing), EC 1.4.3.21, 1.4.3.4, 1.4.3.6, 1.4.9.2
   H2O + dopamine + dioxygen <-> 3,4-dihydroxyphenylacetaldehyde + NH4(+) + hydrogen peroxide  (intracellular)
   Genes: Lacal_2708

10. 3-Methoxytyramine:oxygen oxidoreductase (deaminating) (copper-containing), EC 1.4.3.4
   H2O + 3-methoxytyramine + dioxygen <-> NH4(+) + hydrogen peroxide + (4-hydroxy-3-methoxyphenyl)acetaldehyde  (intracellular)
   Genes: Lacal_2708

11. Tyramine:oxygen oxidoreductase(deaminating)(flavin-containing), EC 1.4.3.21, 1.4.3.22, 1.4.3.4, 1.4.3.6, 1.4.9.2
   H2O + dioxygen + tyramine <-> NH4(+) + hydrogen peroxide + (4-hydroxyphenyl)acetaldehyde  (intracellular)
   Genes: Lacal_2708

12. L-Tyrosine:oxygen oxidoreductase (deaminating), EC 1.4.3.2
   H(+) + H2O + dioxygen + L-tyrosine zwitterion <-> H(+) + NH4(+) + 3-(4-hydroxyphenyl)pyruvate + hydrogen peroxide  (intracellular)
   Genes: Lacal_0518 or Lacal_1435 or Lacal_2431

13. 4-Hydroxyphenylpyruvate:oxygen oxidoreductase (hydroxylating,decarboxylating), EC 1.13.11.27
   CO(2) + homogentisate <-> 3-(4-hydroxyphenyl)pyruvate + dioxygen  (intracellular)
   Genes: Lacal_0812 or MetaCyc_GHSZ_827_MONOMER

14. L-tyrosine:2-oxoglutarate aminotransferase, EC 2.6.1.1, 2.6.1.5, 2.6.1.57, 2.6.1.9
   2-oxoglutarate + L-tyrosine zwitterion <-> 3-(4-hydroxyphenyl)pyruvate + L-glutamate  (intracellular)
   Genes: Lacal_0518 or Lacal_1435 or Lacal_2431

15. L-tyrosine:pyruvate aminotransferase, EC 2.6.1.58
   pyruvate + L-tyrosine zwitterion <-> 3-(4-hydroxyphenyl)pyruvate + L-alanine zwitterion  (intracellular)
   Genes: Lacal_0518 or Lacal_1435 or Lacal_2431

16. Homogentisate:oxygen 1,2-oxidoreductase (decyclizing), EC 1.13.11.5
   H(+) + 4-maleylacetoacetate <-> homogentisate + dioxygen  (intracellular)
   Genes: Lacal_0813 or MetaCyc_GHSZ_828_MONOMER

17. Succinate-semialdehyde:NADP+ oxidoreductase, EC 1.2.1.16, 1.2.1.79
   2 H(+) + succinate(2-) + NADPH <-> 4-oxobutanoate + H2O + NADP(+)  (intracellular)
   Genes: Lacal_1892 or Lacal_2462 or MetaCyc_GHSZ_1929_MONOMER or MetaCyc_GHSZ_2503_MONOMER

18. 5-Carboxymethyl-2-hydroxymuconate delta2,delta4-2-oxo,delta3-isomerase, EC 5.3.3.10
   (3E)-5-oxopent-3-ene-1,2,5-tricarboxylate <-> 5-Carboxy-2-oxohept-3-enedioate  (intracellular)
   Genes: Lacal_1112

19. 4-fumarylacetoacetate fumarylhydrolase, EC 3.7.1.2
   H2O + 4-fumarylacetoacetate(2-) <-> H(+) + acetoacetate + fumarate(2-)  (intracellular)
   Genes: Lacal_2931 or MetaCyc_GHSZ_180_MONOMER or MetaCyc_GHSZ_2977_MONOMER

Subsystem: Tyrosine metabolism